Pyruvate metabolism - Sulfitobacter sp. S190
KEGG pathway susq00620
Organism: Sulfitobacter sp. S190 (Prokaryotes > Bacteria > Alphaproteobacteria > Sulfitobacter)
Projected from a reference pathway through KEGG orthologs, so not all of it need apply to this organism.
Only part of this genome's gene assignments is listed here.
Class: Metabolism > Carbohydrate metabolism

## Pyruvate oxidation, pyruvate => acetyl-CoA (module M00307, complete in this genome)
Step 1: Pyruvate + Thiamin diphosphate => 2-(alpha-Hydroxyethyl)thiamine diphosphate. Pyruvate + Thiamin diphosphate <=> 2-(alpha-Hydroxyethyl)thiamine diphosphate + CO2 (R00014, EC 1.2.4.1). Catalysed by pyruvate dehydrogenase E1 component subunit alpha: pdhA (K3756_09875); pyruvate dehydrogenase E1 component subunit beta: K3756_09880.
Step 2: 2-(alpha-Hydroxyethyl)thiamine diphosphate + Enzyme N6-(lipoyl)lysine <=> [Dihydrolipoyllysine-residue acetyltransferase] S-acetyldihydrolipoyllysine + Thiamin diphosphate (R03270, EC 1.2.4.1). Catalysed by pyruvate dehydrogenase E1 component subunit alpha: pdhA; pyruvate dehydrogenase E1 component subunit beta: K3756_09880.
Step 3: [Dihydrolipoyllysine-residue acetyltransferase] S-acetyldihydrolipoyllysine <=> Acetyl-CoA + Enzyme N6-(dihydrolipoyl)lysine. Acetyl-CoA + Enzyme N6-(dihydrolipoyl)lysine <=> CoA + [Dihydrolipoyllysine-residue acetyltransferase] S-acetyldihydrolipoyllysine (R02569, EC 2.3.1.12). Catalysed by pyruvate dehydrogenase E2 component (dihydrolipoyllysine-residue acetyltransferase): K3756_09885.
Alternative to steps 1-3: Pyruvate => Acetyl-CoA. Pyruvate + CoA + NAD+ <=> Acetyl-CoA + CO2 + NADH + H+ (R00209, EC 1.2.1.104). Catalysed by pyruvate dehydrogenase E1 component subunit alpha: pdhA; pyruvate dehydrogenase E1 component subunit beta: K3756_09880; dihydrolipoyl dehydrogenase: lpdA (K3756_09810), lpdA (K3756_13555); pyruvate dehydrogenase E2 component (dihydrolipoyllysine-residue acetyltransferase): K3756_09885.
Step 4: Enzyme N6-(dihydrolipoyl)lysine <=> Enzyme N6-(lipoyl)lysine. Enzyme N6-(dihydrolipoyl)lysine + NAD+ <=> Enzyme N6-(lipoyl)lysine + NADH + H+ (R07618, EC 1.8.1.4). Catalysed by dihydrolipoyl dehydrogenase: lpdA.

## CAM (Crassulacean acid metabolism), light (module M00169, complete in this genome)
Step 1: (S)-Malate <=> Pyruvate + CO2. (S)-Malate + NADP+ <=> Pyruvate + CO2 + NADPH + H+ (R00216, EC 1.1.1.40). Catalysed by malate dehydrogenase (oxaloacetate-decarboxylating)(NADP+): K3756_00295, K3756_04120.
Step 2: Pyruvate <=> Phosphoenolpyruvate. ATP + Pyruvate + Orthophosphate <=> AMP + Phosphoenolpyruvate + Diphosphate (R00206, EC 2.7.9.1). Catalysed by pyruvate, orthophosphate dikinase: K3756_11865.

## Further reactions
Acetyl-CoA <=> Acetyl phosphate. Acetyl-CoA + Orthophosphate <=> CoA + Acetyl phosphate (R00230, EC 2.3.1.8). Catalysed by phosphate acetyltransferase: pta (K3756_01815).
Oxaloacetate <=> (S)-Malate. (S)-Malate + NAD+ <=> Oxaloacetate + NADH + H+ (R00342, EC 1.1.1.37). Catalysed by malate dehydrogenase: mdh (K3756_13460).
Phosphoenolpyruvate => Pyruvate. ATP + Pyruvate <=> ADP + Phosphoenolpyruvate (R00200, EC 2.7.1.40). Catalysed by pyruvate kinase: pyk (K3756_01980).
Pyruvate => Acetyl phosphate. Pyruvate + Orthophosphate + Oxygen <=> Acetyl phosphate + Hydrogen peroxide + CO2 (R00207, EC 1.2.3.3). Catalysed by pyruvate oxidase: K3756_08130.
Acetate <=> Acetyl adenylate. ATP + Acetate <=> Diphosphate + Acetyl adenylate (R00316, EC 6.2.1.1). Catalysed by acetyl-CoA synthetase: K3756_06840, acs (K3756_11705).
Acetyl adenylate <=> Acetyl-CoA. Acetyl adenylate + CoA <=> AMP + Acetyl-CoA (R00236, EC 6.2.1.1). Catalysed by acetyl-CoA synthetase: K3756_06840, acs.
Acetyl-CoA => Acetoacetyl-CoA. 2 Acetyl-CoA <=> CoA + Acetoacetyl-CoA (R00238, EC 2.3.1.9). Catalysed by acetyl-CoA C-acetyltransferase: K3756_02105, K3756_03675, K3756_04200, K3756_16400, K3756_17460.
Acetyl-CoA => (S)-Malate. (S)-Malate + CoA <=> Acetyl-CoA + H2O + Glyoxylate (R00472, EC 2.3.3.9). Catalysed by malate synthase: K3756_06685.
Pyruvate => Oxaloacetate. ATP + Pyruvate + HCO3- <=> ADP + Orthophosphate + Oxaloacetate (R00344, EC 6.4.1.1). Catalysed by pyruvate carboxylase: K3756_06400.
Acetyl-CoA => Malonyl-CoA. ATP + Acetyl-CoA + HCO3- <=> ADP + Orthophosphate + Malonyl-CoA (R00742, EC 6.4.1.2). Catalysed by acetyl-CoA carboxylase, biotin carboxylase subunit: accC (K3756_10145); acetyl-CoA carboxylase carboxyl transferase subunit alpha: K3756_01925; acetyl-CoA carboxylase carboxyl transferase subunit beta: accD (K3756_16760); acetyl-CoA carboxylase biotin carboxyl carrier protein: accB (K3756_10140).
Acetyl-CoA => alpha-Isopropylmalate. alpha-Isopropylmalate + CoA <=> Acetyl-CoA + 3-Methyl-2-oxobutanoic acid + H2O (R01213, EC 2.3.3.13). Catalysed by 2-isopropylmalate synthase: cimA (K3756_07445), K3756_15585.
(R)-Lactate => Pyruvate. (R)-Lactate + 2 Ferricytochrome c <=> Pyruvate + 2 Ferrocytochrome c + 2 H+ (R00197, EC 1.1.2.4). Catalysed by D-lactate dehydrogenase (cytochrome): K3756_14030.
Oxaloacetate <=> Phosphoenolpyruvate. ATP + Oxaloacetate <=> ADP + Phosphoenolpyruvate + CO2 (R00341, EC 4.1.1.49). Catalysed by phosphoenolpyruvate carboxykinase (ATP): K3756_02635.
Phosphoenolpyruvate => Pyruvate. Nucleoside triphosphate + Pyruvate <=> NDP + Phosphoenolpyruvate (R02320, EC 2.7.1.40). Catalysed by pyruvate kinase: pyk.
(S)-Malate <=> Fumarate. (S)-Malate <=> Fumarate + H2O (R01082, EC 4.2.1.2). Catalysed by fumarate hydratase, class II: fumC (K3756_08005).
Fumarate => Succinate. Quinone + Succinate <=> Hydroquinone + Fumarate (R02164, EC 1.3.5.1). Catalysed by succinate dehydrogenase flavoprotein subunit: K3756_18020; succinate dehydrogenase iron-sulfur subunit: K3756_18005; succinate dehydrogenase subunit C: K3756_18010; succinate dehydrogenase subunit D: sdhC (K3756_18015).
(S)-Lactate => Pyruvate. (S)-Lactate + 2 Ferricytochrome c <=> Pyruvate + 2 Ferrocytochrome c + 2 H+ (R00196, EC 1.1.2.3). Catalysed by L-lactate dehydrogenase (cytochrome): K3756_04660, K3756_06410.
Acetaldehyde <=> Acetate. Acetaldehyde + NAD+ + H2O <=> Acetate + NADH + H+ (R00710, EC 1.2.1.3). Catalysed by aldehyde dehydrogenase (NAD+): K3756_10385, K3756_16215, K3756_16340.
Ethanol <=> Acetaldehyde. Ethanol + NAD+ <=> Acetaldehyde + NADH + H+ (R00754, EC 1.1.1.1). Catalysed by S-(hydroxymethyl)glutathione dehydrogenase / alcohol dehydrogenase: K3756_12910.
(R)-S-Lactoylglutathione => (R)-Lactate. (R)-S-Lactoylglutathione + H2O <=> Glutathione + (R)-Lactate (R01736, EC 3.1.2.6). Catalysed by hydroxyacylglutathione hydrolase: gloB (K3756_03745).
(R)-Lactaldehyde <=> Methylglyoxal. (R)-Lactaldehyde + NAD+ <=> Methylglyoxal + NADH + H+ (R02527, EC 1.1.1.79). Catalysed by glyoxylate/hydroxypyruvate reductase: K3756_15620.
(R)-S-Lactoylglutathione <=> Methylglyoxal. (R)-S-Lactoylglutathione <=> Glutathione + Methylglyoxal (R02530, EC 4.4.1.5). Catalysed by lactoylglutathione lyase: K3756_12300.
Ethanol <=> Acetaldehyde. Ethanol + 2 Ferricytochrome c <=> 2 Ferrocytochrome c + Acetaldehyde + 2 H+ (R05198, EC 1.1.2.8). Catalysed by alcohol dehydrogenase (cytochrome c): K3756_14570.

## Modules complete in this genome
Pyruvate oxidation, pyruvate => acetyl-CoA (M00307)
CAM (Crassulacean acid metabolism), light (M00169)
